One subsystem of 40091.23 (emmamglass/Bacterial_Pathogens_GENRE_Database), a genome-scale metabolic model of Helcococcus kunzii: 10 reactions and 11 genes.
The model file names no subsystems; reactions are grouped by the subsystem or pathway that their identifiers have in BiGG, VMH, KEGG or MetaCyc, so a group may be only a fragment of its pathway.
Identifiers like spei:EHW89_03930 are KEGG genes, often of other species, which seem to stand in for this genome's matching genes.

- H2O + NAD + L-Alanine <=> NADH + NH3 + Pyruvate + H+ in the cytosol. L-Alanine:NAD+ oxidoreductase (deaminating) (EC 1.4.1.1), encoded by spei:EHW89_03930.
- 2-Oxosuccinamate + H2O <=> Oxaloacetate + NH3 in the cytosol. 2-Oxosuccinamate amidohydrolase (EC 3.5.1.-, 3.5.1.3), encoded by cthm:CFE_0449.
- 2-Oxoglutaramate + H2O <=> NH3 + 2-Oxoglutarate in the cytosol. 2-Oxoglutaramate amidohydrolase (EC 3.5.1.-, 3.5.1.111, 3.5.1.3), encoded by cthm:CFE_0449.
- NADP + 2 L-Glutamate <=> NADPH + 2-Oxoglutarate + L-Glutamine + H+ in the cytosol. GOGAT (EC 1.4.1.13), encoded by dtn:DTL3_1652.
- H2O + NADP + L-Glutamate <=> NADPH + NH3 + 2-Oxoglutarate + H+ in the cytosol. Glutamate Dehydrogenase 2 (EC 1.4.1.3, 1.4.1.4), encoded by dtn:DTL3_1652.
- H2O + L-Glutamine => NH3 + L-Glutamate in the cytosol. GLUN (EC 3.5.1.2, 3.5.1.38, 6.3.5.4), encoded by aarg:Aargi30884_09510 or haxi:HAALTHF_04080n or bip:Bint_2269 or ctc:CTC_01706.
- L-Glutamine + D-fructose-6-phosphate <=> L-Glutamate + D-Glucosamine phosphate in the cytosol. Glucosamine--Fructose-6-Phosphate Aminotransferase (Isomerizing) (EC 2.6.1.16), encoded by mas:Mahau_0167.
- L-Aspartate <=> NH3 + Fumarate in the cytosol. L-Aspartate ammonia-lyase (EC 3.5.1.38, 4.3.1.1), encoded by nev:NTE_00759.
- ATP + NH3 + L-Aspartate => PPi + AMP + 2 H+ + L-Asparagine in the cytosol. L-Aspartate:ammonia ligase (AMP-forming) (EC 6.3.1.1, 6.3.5.4), encoded by lgo:JCM16774_1467.
- H2O + L-Asparagine => NH3 + L-Aspartate in the cytosol. ASNN (EC 3.5.1.1, 3.5.1.38), encoded by oan:Oant_0630.

Genes: spei:EHW89_03930, nev:NTE_00759, lgo:JCM16774_1467, aarg:Aargi30884_09510, haxi:HAALTHF_04080n, bip:Bint_2269, ctc:CTC_01706, oan:Oant_0630, dtn:DTL3_1652, mas:Mahau_0167, cthm:CFE_0449

Subsystem: Alanine, aspartate and glutamate metabolism